Achromobacter xylosoxidans GCA_027529805.1 (cristalzucsd/Achromobacter_xylosoxidans): Inorganic Ion Transport and Metabolism
Organism: Achromobacter xylosoxidans
78 reactions and 51 genes.
The model file names no subsystems; reactions are grouped by the subsystem or pathway that their identifiers have in BiGG, VMH, KEGG or MetaCyc, so a group may be only a fragment of its pathway.

- 2 O2 + Hydrogen sulfide → 2 H+ + Sulfate in the cytoplasm. Hydrogen sulfide oxidation, no gene assigned.
- O2 [periplasm] ⇌ O2 [cytoplasm]. O2 transport via diffusion (periplasm), spontaneous (no gene).
- H+ [periplasm] + Enterochelin [periplasm] → H+ [cytoplasm] + Enterochelin [extracellular]. Enterochelin transport (secretion periplasm), encoded by G_MCZ8440761__46__1.
- Iron (Fe3+) + Enterochelin → Fe-enterobactin in the extracellular. Enterobactin Fe(III) binding (spontaneous), spontaneous (no gene).
- Nitric oxide [periplasm] ⇌ Nitric oxide [cytoplasm]. NO transport (diffusion), spontaneous (no gene).
- Nitrous oxide [periplasm] ⇌ Nitrous oxide [cytoplasm]. Nitrious oxide transport (diffusion), spontaneous (no gene).
- Ferrichrome minus Fe(III) + Iron (Fe3+) → Ferrichrome in the extracellular. Ferrichrome Fe(III)-loading reaction (spontaneous), spontaneous (no gene).
- Aerobactin minus Fe3 + Iron (Fe3+) → Aerobactin in the extracellular. Aerobactin Fe-loading reaction (spontaneous), spontaneous (no gene).
- Iron (Fe3+) + Ferroxamine minus Fe(3) → Generic ferrioxamine-Fe-III in the extracellular. Ferroxamine Fe3-loading reaction (spontaneous), spontaneous (no gene).
- Iron (Fe3+) + Fe(III)hydoxamate, unloaded → Fe(III)hydroxamate in the extracellular. Fe(III) hydroxamate Fe-loading reaction (spontaneaous), spontaneous (no gene).
- Coprogen unloaded (no Fe(III)) + Iron (Fe3+) → Coprogen in the extracellular. Coprogen Fe-loading reaction (spontaneaous), spontaneous (no gene).
- Ammonium [periplasm] ⇌ Ammonium [cytoplasm]. Ammonia reversible transport (periplasm), encoded by G_MCZ8441781__46__1.
- Nitrate [periplasm] + Nitrite [cytoplasm] → Nitrite [periplasm] + Nitrate [cytoplasm]. Nitrate transport in via nitrite antiport (periplasm), encoded by G_MCZ8438664__46__1 or G_MCZ8438663__46__1.
- ATP [cytoplasm] + Tungstate [periplasm] + H2O [cytoplasm] → H+ [cytoplasm] + ADP [cytoplasm] + Phosphate [cytoplasm] + Tungstate [cytoplasm]. Tungstate transport via ABC system (periplasm) (EC 3.6.3.55), encoded by G_MCZ8441066__46__1 and G_MCZ8441067__46__1 and G_MCZ8441068__46__1.
- ATP [cytoplasm] + Molybdate [periplasm] + H2O [cytoplasm] → H+ [cytoplasm] + ADP [cytoplasm] + Phosphate [cytoplasm] + Molybdate [cytoplasm]. Molybdate transport via ABC system (periplasm) (EC 3.6.3.29), encoded by G_MCZ8441066__46__1 and G_MCZ8441067__46__1 and G_MCZ8441068__46__1.
- ATP [cytoplasm] + Magnesium [periplasm] + H2O [cytoplasm] → H+ [cytoplasm] + Magnesium [cytoplasm] + ADP [cytoplasm] + Phosphate [cytoplasm]. Magnesium (Mg+2) ABC transporter (ubtake, periplasm) (EC 3.6.3.2), encoded by G_MCZ8436710__46__1.
- 2 H+ [cytoplasm] + Magnesium [periplasm] ⇌ 2 H+ [periplasm] + Magnesium [cytoplasm]. Magnesium (Mg+2) transport in/out via proton antiport (periplasm), no gene assigned.
- Sulfur dioxide [periplasm] ⇌ Sulfur dioxide [cytoplasm]. SO2 transport via diffusion (periplasm), spontaneous (no gene).
- H+ [periplasm] + Sulfate [periplasm] → H+ [cytoplasm] + Sulfate [cytoplasm]. Sulfate transport in via proton symport (periplasm to cytoplasm), no gene assigned.
- Sodium [periplasm] + Calcium [cytoplasm] ⇌ Calcium [periplasm] + Sodium [cytoplasm]. Calcium / sodium antiporter (1:1), no gene assigned.
- Magnesium [periplasm] → Magnesium [cytoplasm]. Magnesium (+2) transport in via diffusion, encoded by G_MCZ8436524__46__1.
- H+ [cytoplasm] + 2 Chloride [periplasm] → H+ [periplasm] + 2 Chloride [cytoplasm]. Chloride transport out via proton antiport (2:1) (periplasm), encoded by G_MCZ8439617__46__1.
- 2 Citrate + Iron (Fe3+) → Fe(III)dicitrate in the extracellular. Dicitrate Fe(III) binding (spontaneous), spontaneous (no gene).
- H+ [periplasm] + Phosphate [periplasm] → H+ [cytoplasm] + Phosphate [cytoplasm]. Phosphate reversible transport via symport (periplasm), encoded by G_MCZ8441644__46__1.
- Chloride [periplasm] → Chloride [cytoplasm]. Chloride ion transport in via diffusion (periplasm), encoded by G_MCZ8439617__46__1.
- Phosphate [cytoplasm] → Phosphate [periplasm]. Phosphate export via facillated diffusion (periplasm), encoded by G_MCZ8440881__46__1.
- ATP [cytoplasm] + H2O [cytoplasm] + Thiosulfate [periplasm] → H+ [cytoplasm] + ADP [cytoplasm] + Phosphate [cytoplasm] + Thiosulfate [cytoplasm]. Thiosulfate transport via ABC system (periplasm) (EC 3.6.3.25), encoded by G_MCZ8439754__46__1.
- ATP [cytoplasm] + H2O [cytoplasm] + Sulfate [periplasm] → H+ [cytoplasm] + ADP [cytoplasm] + Phosphate [cytoplasm] + Sulfate [cytoplasm]. Sulfate transport via ABC system (periplasm) (EC 3.6.3.25), encoded by G_MCZ8439754__46__1.
- Acetyl-CoA + Aminomethylphosphonate → 2-N-acetamidomethylphosphonate + CoA in the cytoplasm. Aminoalkylphosphonate N-acetyltransferase, encoded by G_MCZ8439448__46__1.
- 2 Fe(III)dicitrate + NADPH → H+ + 2 Fe2+ + NADP+ + 4 Citrate in the cytoplasm. Ferric-dicitrate reductase via nadph, encoded by G_MCZ8438317__46__1.
- H+ [periplasm] + Fe2+ [cytoplasm] → Fe2+ [periplasm] + H+ [cytoplasm]. Iron (Fe+2) transport out via proton antiport (periplasm), encoded by G_MCZ8441854__46__1.
- 4 Fe2+ + 4 H+ + O2 → 2 H2O + 4 Iron (Fe3+) in the periplasm. Ferroxidase (EC 1.16.3.1), encoded by G_MCZ8440554__46__1.
- ATP [cytoplasm] + H2O [cytoplasm] + Iron (Fe3+) [periplasm] → H+ [cytoplasm] + ADP [cytoplasm] + Phosphate [cytoplasm] + Iron (Fe3+) [cytoplasm]. Iron (III) transport via ABC system (periplasm to cytoplasm) (EC 3.6.3.30), no gene assigned.
- Fe2+ [periplasm] → Fe2+ [cytoplasm]. Iron (+2) transport in via permease (no H+), encoded by G_MCZ8438102__46__1.
- Fe2+ [periplasm] + H+ [periplasm] → H+ [cytoplasm] + Fe2+ [cytoplasm]. Iron (II) transport in via proton symport (periplasm), encoded by G_MCZ8437393__46__1.
- ATP [cytoplasm] + H2O [cytoplasm] + Phosphate [periplasm] → H+ [cytoplasm] + ADP [cytoplasm] + 2 Phosphate [cytoplasm]. Phosphate transport via ABC system (uptake, periplasm) (EC 3.6.3.27), encoded by G_MCZ8442223__46__1 and G_MCZ8442221__46__1 and G_MCZ8442222__46__1 and G_MCZ8442224__46__1.
- 2 H+ [periplasm] + Sodium [cytoplasm] → 2 H+ [cytoplasm] + Sodium [periplasm]. Sodium proton antiporter (H:NA is 2) (periplasm), encoded by G_MCZ8441519__46__1.
- Hydrogen cyanide + Thiosulfate → Thiocyanate + H+ + Sulfite in the periplasm. Cyanide sulfurtransferase (periplasmic) (EC 2.8.1.1), encoded by G_MCZ8440877__46__1.
- H+ [extracellular] + Silver [cytoplasm] → Silver [extracellular] + H+ [cytoplasm]. Silver transport out via proton antiport, encoded by G_MCZ8442410__46__1 and G_MCZ8438453__46__1 and G_MCZ8442174__46__1.
- H+ [periplasm] + Calcium [cytoplasm] → Calcium [periplasm] + H+ [cytoplasm]. Calcium (Ca+2) transport out via proton antiport (periplasm), encoded by G_MCZ8437750__46__1.
- H+ [periplasm] + Sodium [cytoplasm] → H+ [cytoplasm] + Sodium [periplasm]. Sodium transport out via proton antiport (cytoplasm to periplasm), encoded by G_MCZ8437750__46__1.
- O2 + Reduced FMN + Methanesulfonate → H+ + Formaldehyde + Sulfite + H2O + FMN in the cytoplasm. FMNH2-dependent monooxygenase (methanesulfonate) (EC 1.14.14.34, 1.14.14.5), encoded by G_MCZ8438401__46__1.
- O2 + Sulfoacetate + Reduced FMN → H+ + Sulfite + Glyoxylate + H2O + FMN in the cytoplasm. FMNH2-dependent monooxygenase (sulfoacetate), encoded by G_MCZ8438401__46__1.
- O2 + Butanesulfonate + Reduced FMN → Butanal + H+ + Sulfite + H2O + FMN in the cytoplasm. FMNH2-dependent monooxygenase (butanesulfonate) (EC 1.14.14.5), encoded by G_MCZ8438401__46__1.
- O2 + Reduced FMN + Ethanesulfonate → H+ + Sulfite + H2O + FMN + Acetaldehyde in the cytoplasm. FMNH2-dependent monooxygenase (ethanesulfonate), encoded by G_MCZ8438401__46__1.
- O2 + Isethionic acid + Reduced FMN → H+ + Sulfite + H2O + FMN + Glycolaldehyde in the cytoplasm. FMNH2-dependent monooxygenase (EC 1.14.14.5), encoded by G_MCZ8438401__46__1.
- H+ [periplasm] + Mercury charged 2 [cytoplasm] → H+ [cytoplasm] + Mercury charged 2 [periplasm]. Mercury (Hg+2) transport out via proton antiport (periplasm), encoded by G_MCZ8441854__46__1.
- Mercury charged 2 [cytoplasm] + ATP [cytoplasm] + H2O [cytoplasm] → H+ [cytoplasm] + ADP [cytoplasm] + Phosphate [cytoplasm] + Mercury charged 2 [periplasm]. Mercury (Hg+2) ABC transporter (periplasm), encoded by G_MCZ8439344__46__1.
- ATP [cytoplasm] + H2O [cytoplasm] + Cu+ [cytoplasm] → H+ [cytoplasm] + ADP [cytoplasm] + Phosphate [cytoplasm] + Cu+ [periplasm]. Copper (Cu +1) ABC transporter (periplasm) (EC 3.6.3.54), encoded by G_MCZ8439344__46__1.
- ATP [cytoplasm] + Selenate [periplasm] + H2O [cytoplasm] → H+ [cytoplasm] + ADP [cytoplasm] + Phosphate [cytoplasm] + Selenate [cytoplasm]. Selenatenate transport via ABC system (periplasm), encoded by G_MCZ8441732__46__1 or G_MCZ8441731__46__1.
- ATP [cytoplasm] + H2O [cytoplasm] + Fe-enterobactin [periplasm] → H+ [cytoplasm] + ADP [cytoplasm] + Phosphate [cytoplasm] + Fe-enterobactin [cytoplasm]. Fe-enterobactin transport via ABC system (periplasm) (EC 3.6.3.34), encoded by (G_MCZ8439260__46__1 and G_MCZ8438579__46__1 and G_MCZ8438578__46__1) or G_MCZ8438577__46__1.
- NADPH + 2 Fe-enterobactin → H+ + 2 Fe2+ + NADP+ + 2 Enterochelin in the cytoplasm. Fe-enterobactin reduction via nadph, encoded by G_MCZ8438317__46__1.
- ATP [cytoplasm] + H2O [cytoplasm] + Fe(III)hydroxamate [periplasm] → H+ [cytoplasm] + ADP [cytoplasm] + Phosphate [cytoplasm] + Fe(III)hydroxamate [cytoplasm]. Ferric-dicitrate transport via ABC system (periplasm), encoded by G_MCZ8439260__46__1 and G_MCZ8438579__46__1.
- ATP [cytoplasm] + H2O [cytoplasm] + Fe(III)dicitrate [periplasm] → H+ [cytoplasm] + ADP [cytoplasm] + Phosphate [cytoplasm] + Iron (Fe3+) [cytoplasm] + 2 Citrate [cytoplasm]. Iron transport from ferric-dicitrate via ABC system (periplasm), encoded by G_MCZ8438579__46__1 and G_MCZ8439260__46__1.
- ATP [cytoplasm] + Ferrichrome [periplasm] + H2O [cytoplasm] → H+ [cytoplasm] + ADP [cytoplasm] + Phosphate [cytoplasm] + Ferrichrome [cytoplasm]. Ferrichrome transport via ABC system (periplasm) (EC 3.6.3.34), encoded by G_MCZ8439260__46__1 and G_MCZ8438579__46__1 and G_MCZ8438578__46__1.
- ATP [cytoplasm] + H2O [cytoplasm] + 2-3-dihydroxybenzoylserine trimer-Fe-III [periplasm] → H+ [cytoplasm] + ADP [cytoplasm] + Phosphate [cytoplasm] + 2-3-dihydroxybenzoylserine trimer-Fe-III [cytoplasm]. 23dhbsz3 Fe III transport via ABC system periplasm, encoded by G_MCZ8439260__46__1 and G_MCZ8438579__46__1 and G_MCZ8438578__46__1 and G_MCZ8438577__46__1.
- NADPH + 2 2-3-dihydroxybenzoylserine trimer-Fe-III → 3 H+ + 2 Fe2+ + NADP+ + 2 2-3-dihydroxybenzoylserine trimer in the cytoplasm. Fe(III)-(2,3-dihydroxybenzoylserine)3 reductase via NADPH, encoded by G_MCZ8438317__46__1.
- H+ [periplasm] + Potassium [periplasm] → H+ [cytoplasm] + Potassium [cytoplasm]. Potassium transport in via proton symport (periplasm), encoded by G_MCZ8439928__46__1 or G_MCZ8439927__46__1.
- H+ [periplasm] + Potassium [cytoplasm] → H+ [cytoplasm] + Potassium [periplasm]. Potassium transport out via proton antiport (periplasm), encoded by G_MCZ8437750__46__1 or G_MCZ8436819__46__1.
- ATP [cytoplasm] + H2O [cytoplasm] + Potassium [periplasm] → H+ [cytoplasm] + ADP [cytoplasm] + Phosphate [cytoplasm] + Potassium [cytoplasm]. Potassium ABC transporter (periplasm) (EC 3.6.3.10, 3.6.3.12), encoded by G_MCZ8436778__46__1 and G_MCZ8436779__46__1 and (G_MCZ8436780__46__1 or G_MCZ8436780__46__1).
- ATP [cytoplasm] + Nickel [periplasm] + H2O [cytoplasm] → H+ [cytoplasm] + Nickel [cytoplasm] + ADP [cytoplasm] + Phosphate [cytoplasm]. Nickel transport via ABC system (uptake, periplasm) (EC 3.6.3.24), encoded by G_MCZ8436710__46__1.
- Nickel [cytoplasm] + H+ [periplasm] → H+ [cytoplasm] + Nickel [periplasm]. Nickle (Ni+2) transport out via proton antiport (periplasm), encoded by G_MCZ8441854__46__1 or G_MCZ8439789__46__1.
- Nickel [periplasm] → Nickel [cytoplasm]. Nickel (+2) transport in via permease (no H+), encoded by G_MCZ8437645__46__1.
- Nickel [cytoplasm] + ATP [cytoplasm] + H2O [cytoplasm] → H+ [cytoplasm] + ADP [cytoplasm] + Phosphate [cytoplasm] + Nickel [periplasm]. Nickle (Ni+2) ABC transporter (periplasm) (EC 3.6.3.24), encoded by G_MCZ8439344__46__1.
- ATP [cytoplasm] + Copper [cytoplasm] + H2O [cytoplasm] → Copper [periplasm] + H+ [cytoplasm] + ADP [cytoplasm] + Phosphate [cytoplasm]. Copper (Cu+2) ABC transporter (periplasm) (EC 3.6.3.4), encoded by G_MCZ8439344__46__1 or G_MCZ8439103__46__1 or G_MCZ8442350__46__1 or G_MCZ8441095__46__1.
- Copper [periplasm] → Copper [cytoplasm]. Copper transport in via permease (no H+), encoded by G_MCZ8438102__46__1.
- Cadmium [cytoplasm] + ATP [cytoplasm] + H2O [cytoplasm] → H+ [cytoplasm] + Cadmium [periplasm] + ADP [cytoplasm] + Phosphate [cytoplasm]. Cadmium (Cd+2) ABC transporter (periplasm) (EC 3.6.3.46, 3.6.3.3), encoded by G_MCZ8439103__46__1 or G_MCZ8439344__46__1.
- Cadmium [periplasm] → Cadmium [cytoplasm]. Cadmium (+2) transport in via permease (no H+), encoded by G_MCZ8438102__46__1.
- Cadmium [cytoplasm] + H+ [periplasm] → H+ [cytoplasm] + Cadmium [periplasm]. Cadmium (Cd+2) transport out via proton antiport (periplasm), encoded by G_MCZ8439789__46__1.
- Zinc [periplasm] → Zinc [cytoplasm]. Zinc transport in via permease (no H+), encoded by G_MCZ8438102__46__1.
- H+ [periplasm] + Zinc [cytoplasm] → H+ [cytoplasm] + Zinc [periplasm]. Zinc (Zn+2) transport out via proton antiport (periplasm), encoded by G_MCZ8439789__46__1.
- Zinc [periplasm] + ATP [cytoplasm] + H2O [cytoplasm] → H+ [cytoplasm] + ADP [cytoplasm] + Phosphate [cytoplasm] + Zinc [cytoplasm]. Zinc (Zn+2) transport via ABC system (periplasm) (EC 3.6.3.5), encoded by G_MCZ8442417__46__1 and G_MCZ8442418__46__1 and G_MCZ8442416__46__1.
- Zinc [cytoplasm] + ATP [cytoplasm] + H2O [cytoplasm] → H+ [cytoplasm] + ADP [cytoplasm] + Phosphate [cytoplasm] + Zinc [periplasm]. Zinc (Zn+2) ABC transporter, efflux (periplasm) (EC 3.6.3.5), encoded by G_MCZ8439344__46__1.
- Co2+ [periplasm] → Co2+ [cytoplasm]. Cobalt transport in via permease (no H+), encoded by G_MCZ8437645__46__1.
- H+ [periplasm] + Co2+ [cytoplasm] → H+ [cytoplasm] + Co2+ [periplasm]. Cobalt (Co+2) transport out via proton antiport (periplasm), encoded by G_MCZ8439789__46__1.
- ATP [cytoplasm] + Co2+ [cytoplasm] + H2O [cytoplasm] → H+ [cytoplasm] + ADP [cytoplasm] + Phosphate [cytoplasm] + Co2+ [periplasm]. Cobalt (Co+2) ABC transporter (periplasm), encoded by G_MCZ8439344__46__1.
- Manganese [periplasm] → Manganese [cytoplasm]. Manganese transport in via permease (no H+), encoded by G_MCZ8438102__46__1.
- Manganese [cytoplasm] + H+ [periplasm] → H+ [cytoplasm] + Manganese [periplasm]. Manganese (Mn+2) transport out via proton antiport (periplasm), encoded by G_MCZ8439789__46__1.

Genes: G_MCZ8439928__46__1, G_MCZ8439927__46__1, G_MCZ8440761__46__1, G_MCZ8440554__46__1, G_MCZ8441781__46__1, G_MCZ8438664__46__1, G_MCZ8438663__46__1, G_MCZ8441066__46__1, G_MCZ8441067__46__1, G_MCZ8441068__46__1, G_MCZ8436710__46__1, G_MCZ8439344__46__1, G_MCZ8439103__46__1, G_MCZ8442350__46__1, G_MCZ8441095__46__1, G_MCZ8437750__46__1, G_MCZ8436819__46__1, G_MCZ8438102__46__1, G_MCZ8437645__46__1, G_MCZ8436524__46__1, G_MCZ8439617__46__1, G_MCZ8441644__46__1, G_MCZ8440881__46__1, G_MCZ8439754__46__1, G_MCZ8439448__46__1, G_MCZ8438317__46__1, G_MCZ8442223__46__1, G_MCZ8442221__46__1, G_MCZ8442222__46__1, G_MCZ8442224__46__1, G_MCZ8436778__46__1, G_MCZ8436779__46__1, G_MCZ8436780__46__1, G_MCZ8441519__46__1, G_MCZ8440877__46__1, G_MCZ8441854__46__1, G_MCZ8439789__46__1, G_MCZ8442410__46__1, G_MCZ8438453__46__1, G_MCZ8442174__46__1, G_MCZ8442417__46__1, G_MCZ8442418__46__1, G_MCZ8442416__46__1, G_MCZ8438401__46__1, G_MCZ8441732__46__1, G_MCZ8441731__46__1, G_MCZ8437393__46__1, G_MCZ8439260__46__1, G_MCZ8438579__46__1, G_MCZ8438578__46__1, G_MCZ8438577__46__1